Glycerophospholipid metabolism in Haemophilus haemolyticus M19501 (part 1 of 2)
Subsystem of AGORA 1.03 Haemophilus haemolyticus M19501, a genome-scale metabolic model of Haemophilus haemolyticus M19501. It holds 174 reactions and 18 genes.

- 14-methyl-hexa-decanoyl-ACP + CoA <=> acyl carrier protein + fa12coa,Anteiso-C17:0 CoA Anteisoheptadecanoyl-CoA in the cytosol. 14-methyl-hexa-decanoyl-ACP[acyl-carrier-protein] transferase, encoded by g.23309.CDS.26.
- 2-methylbutanoyl-CoA(4-) + acyl carrier protein <=> 2-methylbutanoyl-ACP,2-methylbutyryl-ACP + CoA in the cytosol. 2-methylbutanoyl-CoA[acyl-carrier-protein] transferase, encoded by g.23309.CDS.26.
- 12-methyl-tetra-decanoyl-ACP + CoA <=> acyl carrier protein + fa4coa,Anteiso-C15:0 CoA Anteisopentadecanoyl-CoA in the cytosol. 12-methyl-tetra-decanoyl-ACP[acyl-carrier-protein] transferase, encoded by g.23309.CDS.26.
- acyl carrier protein + isobutyryl-CoA(4-) <=> 2-methylpropionyl-ACP,isobutyryl-ACP + CoA in the cytosol. 2-methylpropionyl-CoA[acyl-carrier-protein] transferase, encoded by g.23309.CDS.26.
- 14-methyl-pentadecanoyl-ACP + CoA <=> acyl carrier protein + fa6coa,Iso-C16:0 CoA Isohexadecanoyl-CoA in the cytosol. 14-methyl-pentadecanoyl-ACP[acyl-carrier-protein] transferase, encoded by g.23309.CDS.26.
- 15-methyl-hexa-decanoyl-ACP + CoA <=> acyl carrier protein + fa11coa, Iso-C17:0 CoA Isoheptadecanoyl-CoA in the cytosol. 15-methyl-hexa-decanoyl-ACP[acyl-carrier-protein] transferase, encoded by g.23309.CDS.26.
- 13-methyl-tetra-decanoyl-ACP + CoA <=> acyl carrier protein + fa3coa,Iso-C15:0 CoA Isopentadecanoyl-CoA in the cytosol. 13-methyl-tetra-decanoyl-ACP[acyl-carrier-protein] transferase, encoded by g.23309.CDS.26.
- 12-methyl-tridecanoyl-ACP + CoA <=> acyl carrier protein + fa1coa,Iso-C14:0 CoA Isotetradecanoyl-CoA in the cytosol. 12-methyl-tridecanoyl-ACP[acyl-carrier-protein] transferase, encoded by g.23309.CDS.26.
- acyl carrier protein + Isovaleryl-CoA <=> 3-methylbutanoyl-ACP,isovaleryl-ACP + CoA in the cytosol. 3-methylbutanoyl-CoA[acyl-carrier-protein] transferase, encoded by g.23309.CDS.26.
- CoA + Palmitoyl-ACP (n-C16:0ACP) <=> acyl carrier protein + Palmitoyl-CoA (n-C16:0CoA) in the cytosol. hexadecanoyl-ACP[acyl-carrier-protein] transferase, encoded by g.23309.CDS.26.
- CoA + Octadecanoyl-ACP (n-C18:0ACP) <=> acyl carrier protein + Stearoyl-CoA (n-C18:0CoA) in the cytosol. stearyl-ACP[acyl-carrier-protein] transferase, encoded by g.23309.CDS.26.
- CoA + Myristoyl-ACP (n-C14:0ACP) <=> acyl carrier protein + Tetradecanoyl-CoA (n-C14:0CoA) in the cytosol. tetradecanoyl-ACP[acyl-carrier-protein] transferase, encoded by g.23309.CDS.26.
- 1-tetradecanoyl-sn-glycerol 3-phosphate + Tetradecanoyl-CoA (n-C14:0CoA) => CoA + 1,2-ditetradecanoyl-sn-glycerol 3-phosphate in the cytosol. myristoyl-1-acylglycerol-3-phosphate O-acyltransferase, encoded by g.23309.CDS.1363.
- CTP + H+ + 1,2-ditetradecanoyl-sn-glycerol 3-phosphate => CDP-1,2-ditetradecanoylglycerol + Diphosphate in the cytosol. CDP-diacylglycerol synthetase (n-C14:0) (EC 2.7.7.41), encoded by g.23309.CDS.473.
- CDP-1,2-ditetradecanoylglycerol + Glycerol 3-phosphate => CMP + H+ + Phosphatidylglycerophosphate (ditetradecanoyl, n-C14:0) in the cytosol. Phosphatidylglycerol synthase (n-C14:0), encoded by g.23309.CDS.361.
- H2O + Phosphatidylglycerophosphate (ditetradecanoyl, n-C14:0) => Phosphatidylglycerol (ditetradecanoyl, n-C14:0) + phosphate in the cytosol. phosphatidylglycerol phosphate phosphatase (n-C14:0), encoded by g.23309.CDS.1196 or g.23309.CDS.199.
- CDP-1,2-ditetradecanoylglycerol + L-serine => CMP + H+ + phosphatidylserine (ditetradecanoyl, n-C14:0) in the cytosol. Phosphatidylserine syntase (n-C14:0), encoded by g.23309.CDS.1804.
- H+ + phosphatidylserine (ditetradecanoyl, n-C14:0) => CO2 + phosphatidylethanolamine (ditetradecanoyl, n-C14:0) in the cytosol. Phosphatidylserine decarboxylase (n-C14:0), encoded by g.23309.CDS.379.
- 1-octadecanoyl-sn-glycerol 3-phosphate + Stearoyl-CoA (n-C18:0CoA) => CoA + 1,2-dioctadecanoyl-sn-glycerol 3-phosphate in the cytosol. stearoyl-1-acylglycerol-3-phosphate O-acyltransferase, encoded by g.23309.CDS.1363.
- CTP + H+ + 1,2-dioctadecanoyl-sn-glycerol 3-phosphate => CDP-1,2-dioctadecanoylglycerol + Diphosphate in the cytosol. CDP-diacylglycerol synthetase (n-C18:0) (EC 2.7.7.41), encoded by g.23309.CDS.473.
- CDP-1,2-dioctadecanoylglycerol + Glycerol 3-phosphate => CMP + H+ + Phosphatidylglycerophosphate (dioctadecanoyl, n-C18:0) in the cytosol. Phosphatidylglycerol synthase (n-C18:0) (EC 2.7.8.5), encoded by g.23309.CDS.361.
- H2O + Phosphatidylglycerophosphate (dioctadecanoyl, n-C18:0) => Phosphatidylglycerol (dioctadecanoyl, n-C18:0) + phosphate in the cytosol. phosphatidylglycerol phosphate phosphatase (n-C18:0) (EC 3.1.3.27), encoded by g.23309.CDS.1196 or g.23309.CDS.199.
- 2 Phosphatidylglycerol (dioctadecanoyl, n-C18:0) <=> cardiolipin (tetraoctadecanoyl, n-C18:0) + Glycerol in the cytosol. stearoyl-cardiolipin synthase, encoded by unknown gene.
- 2 Phosphatidylglycerol (14-methyl-hexadecanoyl, anteiso-C17) <=> cardiolipin (14-methyl-hexadecanoyl, anteiso-C17) + Glycerol in the cytosol. anteisoheptadecanoyl-cardiolipin synthase, encoded by unknown gene.
- 2 Phosphatidylglycerol (15-methyl-hexadecanoyl, iso-C17) <=> cardiolipin (15-methyl-hexadecanoyl, iso-C17) + Glycerol in the cytosol. isoheptadecanoyl-cardiolipin synthase, encoded by unknown gene.
- CDP-1,2-dioctadecanoylglycerol + L-serine => CMP + H+ + phosphatidylserine (dioctadecanoyl, n-C18:0) in the cytosol. Phosphatidylserine syntase (n-C18:0) (EC 2.7.8.8), encoded by g.23309.CDS.1804.
- H+ + phosphatidylserine (dioctadecanoyl, n-C18:0) => CO2 + phosphatidylethanolamine (dioctadecanoyl, n-C18:0) in the cytosol. Phosphatidylserine decarboxylase (n-C18:0) (EC 4.1.1.65), encoded by g.23309.CDS.379.
- 1-hexadecanoyl-sn-glycerol 3-phosphate + Palmitoyl-CoA (n-C16:0CoA) => CoA + 1,2-dihexadecanoyl-sn-glycerol 3-phosphate in the cytosol. palmitoyl-1-acylglycerol-3-phosphate O-acyltransferase, encoded by g.23309.CDS.1363.
- CTP + H+ + 1,2-dihexadecanoyl-sn-glycerol 3-phosphate => CDP-1,2-dihexadecanoylglycerol + Diphosphate in the cytosol. CDP-diacylglycerol synthetase (n-C16:0) (EC 2.7.7.41), encoded by g.23309.CDS.473.
- CDP-1,2-dihexadecanoylglycerol + Glycerol 3-phosphate => CMP + H+ + Phosphatidylglycerophosphate (dihexadecanoyl, n-C16:0) in the cytosol. Phosphatidylglycerol synthase (n-C16:0) (EC 2.7.8.5), encoded by g.23309.CDS.361.
- H2O + Phosphatidylglycerophosphate (dihexadecanoyl, n-C16:0) => Phosphatidylglycerol (dihexadecanoyl, n-C16:0) + phosphate in the cytosol. phosphatidylglycerol phosphate phosphatase (n-C16:0) (EC 3.1.3.27), encoded by g.23309.CDS.1196 or g.23309.CDS.199.
- CDP-1,2-dihexadecanoylglycerol + L-serine => CMP + H+ + phosphatidylserine (dihexadecanoyl, n-C16:0) in the cytosol. Phosphatidylserine syntase (n-C16:0) (EC 2.7.8.8), encoded by g.23309.CDS.1804.
- H+ + phosphatidylserine (dihexadecanoyl, n-C16:0) => CO2 + phosphatidylethanolamine (dihexadecanoyl, n-C16:0) in the cytosol. Phosphatidylserine decarboxylase (n-C16:0) (EC 4.1.1.65), encoded by g.23309.CDS.379.
- 1-isotetradecanoyl-sn-glycerol 3-phosphate (12-methyl-tridecanoyl, iso-C14) + fa1coa,Iso-C14:0 CoA Isotetradecanoyl-CoA => CoA + H+ + 1,2-diisotetradecanoyl-sn-glycerol 3-phosphate (12-methyl-tridecanoyl, iso-C14) in the cytosol. isotetradecanoyl-1-acylglycerol-3-phosphate O-acyltransferase, encoded by g.23309.CDS.1363.
- CTP + H+ + 1,2-diisotetradecanoyl-sn-glycerol 3-phosphate (12-methyl-tridecanoyl, iso-C14) => CDP-1,2-diisotetradecanoylglycerol (12-methyl-tridecanoyl, iso-C14) + Diphosphate in the cytosol. isotetradecanoyl-phosphatidate cytidylyltransferase, encoded by g.23309.CDS.473.
- CDP-1,2-diisotetradecanoylglycerol (12-methyl-tridecanoyl, iso-C14) + Glycerol 3-phosphate => CMP + H+ + Phosphatidylglycerophosphate (12-methyltridecanoyl, iso-C14) in the cytosol. isotetradecanoyl-CDPdiacylglycerolsn-glycerol-3-phosphate 3-phosphatidyltransferase, encoded by g.23309.CDS.361.
- H2O + Phosphatidylglycerophosphate (12-methyltridecanoyl, iso-C14) => Phosphatidylglycerol (12-methyltridecanoyl, iso-C14) + phosphate in the cytosol. isotetradecanoyl-Phosphatidylglycerophosphate phosphohydrolase, encoded by g.23309.CDS.1196 or g.23309.CDS.199.
- CDP-1,2-diisotetradecanoylglycerol (12-methyl-tridecanoyl, iso-C14) + L-serine => CMP + H+ + Phosphatidylserine (12-methyl-tridecanoyl, iso-C14) in the cytosol. isotetradecanoyl-CDPdiacylglycerol-serine O-phosphatidyltransferase, encoded by g.23309.CDS.1804.
- H+ + Phosphatidylserine (12-methyl-tridecanoyl, iso-C14) => CO2 + Phosphatidylethanolamine (12-methyl-tridecanoyl, iso-C14) in the cytosol. isotetradecanoyl-phosphatidylserine decarboxylase, encoded by g.23309.CDS.379.
- Glycerol 3-phosphate + H+ + fa1coa,Iso-C14:0 CoA Isotetradecanoyl-CoA => 1-isotetradecanoyl-sn-glycerol 3-phosphate (12-methyl-tridecanoyl, iso-C14) + CoA in the cytosol. isotetradecanoyl-glycerol-3-phosphate O-acyltransferase, encoded by g.23309.CDS.1517 or (g.23309.CDS.327 and g.23309.CDS.1415).
- 1-isopentadecanoyl-sn-glycerol 3-phosphate (13-methyl-tetradecanoyl, iso-C15) + fa3coa,Iso-C15:0 CoA Isopentadecanoyl-CoA => CoA + H+ + 1,2-diisopentadecanoyl-sn-glycerol 3-phosphate (13-methyl-tetradecanoyl, iso-C15) in the cytosol. isopentadecanoyl-1-acylglycerol-3-phosphate O-acyltransferase, encoded by g.23309.CDS.1363.
- CTP + H+ + 1,2-diisopentadecanoyl-sn-glycerol 3-phosphate (13-methyl-tetradecanoyl, iso-C15) => CDP-1,2-diisopentadecanoylglycerol (13-methyl-tetradecanoyl, iso-C15) + Diphosphate in the cytosol. isopentadecanoyl-phosphatidate cytidylyltransferase, encoded by g.23309.CDS.473.
- CDP-1,2-diisopentadecanoylglycerol (13-methyl-tetradecanoyl, iso-C15) + Glycerol 3-phosphate => CMP + H+ + Phosphatidylglycerophosphate (13-methyltetradecanoyl, iso-C15) in the cytosol. isopentadecanoyl-CDPdiacylglycerolsn-glycerol-3-phosphate 3-phosphatidyltransferase, encoded by g.23309.CDS.361.
- H2O + Phosphatidylglycerophosphate (13-methyltetradecanoyl, iso-C15) => Phosphatidylglycerol (13-methyltetradecanoyl, iso-C15) + phosphate in the cytosol. isopentadecanoyl-Phosphatidylglycerophosphate phosphohydrolase, encoded by g.23309.CDS.1196 or g.23309.CDS.199.
- CDP-1,2-diisopentadecanoylglycerol (13-methyl-tetradecanoyl, iso-C15) + L-serine => CMP + H+ + Phosphatidylserine (13-methyl-tetradecanoyl, iso-C15) in the cytosol. isopentadecanoyl-CDPdiacylglycerol-serine O-phosphatidyltransferase, encoded by g.23309.CDS.1804.
- H+ + Phosphatidylserine (13-methyl-tetradecanoyl, iso-C15) => CO2 + Phosphatidylethanolamine (13-methyl-tetradecanoyl, iso-C15) in the cytosol. isopentadecanoyl-phosphatidylserine decarboxylase, encoded by g.23309.CDS.379.
- Glycerol 3-phosphate + H+ + fa3coa,Iso-C15:0 CoA Isopentadecanoyl-CoA => 1-isopentadecanoyl-sn-glycerol 3-phosphate (13-methyl-tetradecanoyl, iso-C15) + CoA in the cytosol. isopentadecanoyl-glycerol-3-phosphate O-acyltransferase, encoded by g.23309.CDS.1517 or (g.23309.CDS.327 and g.23309.CDS.1415).
- 1-isoheptadecanoyl-sn-glycerol 3-phosphate (15-methyl-hexadecanoyl, iso-C17) + fa11coa, Iso-C17:0 CoA Isoheptadecanoyl-CoA => CoA + 1,2-diisoheptadecanoyl-sn-glycerol 3-phosphate (15-methyl-hexadecanoyl, iso-C17) in the cytosol. isoheptadecanoyl-1-acylglycerol-3-phosphate O-acyltransferase, encoded by g.23309.CDS.1363.
- CTP + H+ + 1,2-diisoheptadecanoyl-sn-glycerol 3-phosphate (15-methyl-hexadecanoyl, iso-C17) => CDP-1,2-diisoheptadecanoylglycerol (15-methyl-hexadecanoyl, iso-C17) + Diphosphate in the cytosol. isoheptadecanoyl-phosphatidate cytidylyltransferase, encoded by g.23309.CDS.473.
- CDP-1,2-diisoheptadecanoylglycerol (15-methyl-hexadecanoyl, iso-C17) + Glycerol 3-phosphate => CMP + H+ + Phosphatidylglycerophosphate (15-methyl-hexadecanoyl, iso-C17) in the cytosol. isoheptadecanoyl-CDPdiacylglycerolsn-glycerol-3-phosphate 3-phosphatidyltransferase, encoded by g.23309.CDS.361.
- H2O + Phosphatidylglycerophosphate (15-methyl-hexadecanoyl, iso-C17) => Phosphatidylglycerol (15-methyl-hexadecanoyl, iso-C17) + phosphate in the cytosol. isoheptadecanoyl-Phosphatidylglycerophosphate phosphohydrolase, encoded by g.23309.CDS.1196 or g.23309.CDS.199.
- CDP-1,2-diisoheptadecanoylglycerol (15-methyl-hexadecanoyl, iso-C17) + L-serine => CMP + H+ + Phosphatidylserine (15-methyl-hexadecanoyl, iso-C17) in the cytosol. isoheptadecanoyl-CDPdiacylglycerol-serine O-phosphatidyltransferase, encoded by g.23309.CDS.1804.
- H+ + Phosphatidylserine (15-methyl-hexadecanoyl, iso-C17) => CO2 + Phosphatidylethanolamine (15-methyl-hexadecanoyl, iso-C17) in the cytosol. isoheptadecanoyl-phosphatidylserine decarboxylase, encoded by g.23309.CDS.379.
- Glycerol 3-phosphate + fa11coa, Iso-C17:0 CoA Isoheptadecanoyl-CoA => 1-isoheptadecanoyl-sn-glycerol 3-phosphate (15-methyl-hexadecanoyl, iso-C17) + CoA in the cytosol. isoheptadecanoyl-glycerol-3-phosphate O-acyltransferase, encoded by g.23309.CDS.1517 or (g.23309.CDS.327 and g.23309.CDS.1415).
- 1-isohexadecanoyl-sn-glycerol 3-phosphate (14-methyl-pentadecanoyl, iso-C16) + fa6coa,Iso-C16:0 CoA Isohexadecanoyl-CoA => CoA + H+ + 1,2-diisohexadecanoyl-sn-glycerol 3-phosphate (14-methyl-pentadecanoyl, iso-C16) in the cytosol. isohexadecanoyl-1-acylglycerol-3-phosphate O-acyltransferase, encoded by g.23309.CDS.1363.
- CTP + H+ + 1,2-diisohexadecanoyl-sn-glycerol 3-phosphate (14-methyl-pentadecanoyl, iso-C16) => CDP-1,2-diisohexadecanoylglycerol (14-methyl-pentadecanoyl, iso-C16) + Diphosphate in the cytosol. isohexadecanoyl-phosphatidate cytidylyltransferase, encoded by g.23309.CDS.473.
- CDP-1,2-diisohexadecanoylglycerol (14-methyl-pentadecanoyl, iso-C16) + Glycerol 3-phosphate => CMP + H+ + Phosphatidylglycerophosphate (14-methylpentadecanoyl, iso-C16) in the cytosol. isohexadecanoyl-CDPdiacylglycerolsn-glycerol-3-phosphate 3-phosphatidyltransferase, encoded by g.23309.CDS.361.
- H2O + Phosphatidylglycerophosphate (14-methylpentadecanoyl, iso-C16) => Phosphatidylglycerol (14-methylpentadecanoyl, iso-C16) + phosphate in the cytosol. isohexadecanoyl-Phosphatidylglycerophosphate phosphohydrolase, encoded by g.23309.CDS.1196 or g.23309.CDS.199.
- CDP-1,2-diisohexadecanoylglycerol (14-methyl-pentadecanoyl, iso-C16) + L-serine => CMP + H+ + Phosphatidylserine (14-methyl-pentadecanoyl, iso-C16) in the cytosol. isohexadecanoyl-CDPdiacylglycerol-serine O-phosphatidyltransferase, encoded by g.23309.CDS.1804.
- H+ + Phosphatidylserine (14-methyl-pentadecanoyl, iso-C16) => CO2 + Phosphatidylethanolamine (14-methyl-pentadecanoyl, iso-C16) in the cytosol. isohexadecanoyl-phosphatidylserine decarboxylase, encoded by g.23309.CDS.379.
- Glycerol 3-phosphate + H+ + fa6coa,Iso-C16:0 CoA Isohexadecanoyl-CoA => 1-isohexadecanoyl-sn-glycerol 3-phosphate (14-methyl-pentadecanoyl, iso-C16) + CoA in the cytosol. isohexadecanoyl-glycerol-3-phosphate O-acyltransferase, encoded by g.23309.CDS.1517 or (g.23309.CDS.327 and g.23309.CDS.1415).
- 1-anteisopentadecanoyl-sn-glycerol 3-phosphate (12-methyl-tetradecanoyl, anteiso-C15) + fa4coa,Anteiso-C15:0 CoA Anteisopentadecanoyl-CoA => CoA + H+ + 1,2-dianteisopentadecanoyl-sn-glycerol 3-phosphate (12-methyl-tetradecanoyl, anteiso-C15) in the cytosol. anteisopentadecanoyl-1-acylglycerol-3-phosphate O-acyltransferase, encoded by g.23309.CDS.1363.
- CTP + H+ + 1,2-dianteisopentadecanoyl-sn-glycerol 3-phosphate (12-methyl-tetradecanoyl, anteiso-C15) => CDP-1,2-dianteisopentadecanoylglycerol (12-methyl-tetradecanoyl, anteiso-C15) + Diphosphate in the cytosol. anteisopentadecanoyl-phosphatidate cytidylyltransferase, encoded by g.23309.CDS.473.
- CDP-1,2-dianteisopentadecanoylglycerol (12-methyl-tetradecanoyl, anteiso-C15) + Glycerol 3-phosphate => CMP + H+ + Phosphatidylglycerophosphate (12-methyl-tetradecanoyl, anteiso-C15) in the cytosol. anteisopentadecanoyl-CDPdiacylglycerolsn-glycerol-3-phosphate 3-phosphatidyltransferase, encoded by g.23309.CDS.361.
- H2O + Phosphatidylglycerophosphate (12-methyl-tetradecanoyl, anteiso-C15) => Phosphatidylglycerol (12-methyl-tetradecanoyl, anteiso-C15) + phosphate in the cytosol. anteisopentadecanoyl-Phosphatidylglycerophosphate phosphohydrolase, encoded by g.23309.CDS.1196 or g.23309.CDS.199.
- CDP-1,2-dianteisopentadecanoylglycerol (12-methyl-tetradecanoyl, anteiso-C15) + L-serine => CMP + H+ + Phosphatidylserine (12-methyl-tetradecanoyl, anteiso-C15) in the cytosol. anteisopentadecanoyl-CDPdiacylglycerol-serine O-phosphatidyltransferase, encoded by g.23309.CDS.1804.
- H+ + Phosphatidylserine (12-methyl-tetradecanoyl, anteiso-C15) => CO2 + Phosphatidylethanolamine (12-methyl-tetradecanoyl, anteiso-C15) in the cytosol. anteisopentadecanoyl-phosphatidylserine decarboxylase, encoded by g.23309.CDS.379.
- fa4coa,Anteiso-C15:0 CoA Anteisopentadecanoyl-CoA + Glycerol 3-phosphate + H+ => 1-anteisopentadecanoyl-sn-glycerol 3-phosphate (12-methyl-tetradecanoyl, anteiso-C15) + CoA in the cytosol. anteisopentadecanoyl-glycerol-3-phosphate O-acyltransferase, encoded by g.23309.CDS.1517 or (g.23309.CDS.1415 and g.23309.CDS.327).
- 1-anteisoheptadecanoyl-sn-glycerol 3-phosphate (14-methyl-hexadecanoyl, anteiso-C17) + fa12coa,Anteiso-C17:0 CoA Anteisoheptadecanoyl-CoA => CoA + 1,2-dianteisoheptadecanoyl-sn-glycerol 3-phosphate (14-methyl-hexadecanoyl, anteiso-C17) in the cytosol. anteisoheptadecanoyl-1-acylglycerol-3-phosphate O-acyltransferase, encoded by g.23309.CDS.1363.
- CTP + H+ + 1,2-dianteisoheptadecanoyl-sn-glycerol 3-phosphate (14-methyl-hexadecanoyl, anteiso-C17) => CDP-1,2-dianteisoheptadecanoylglycerol (14-methyl-hexadecanoyl, anteiso-C17) + Diphosphate in the cytosol. anteisoheptadecanoyl-phosphatidate cytidylyltransferase, encoded by g.23309.CDS.473.
- CDP-1,2-dianteisoheptadecanoylglycerol (14-methyl-hexadecanoyl, anteiso-C17) + Glycerol 3-phosphate => CMP + H+ + Phosphatidylglycerophosphate (14-methyl-hexadecanoyl, anteiso-C17) in the cytosol. anteisoheptadecanoyl-CDPdiacylglycerolsn-glycerol-3-phosphate 3-phosphatidyltransferase, encoded by g.23309.CDS.361.
- H2O + Phosphatidylglycerophosphate (14-methyl-hexadecanoyl, anteiso-C17) => Phosphatidylglycerol (14-methyl-hexadecanoyl, anteiso-C17) + phosphate in the cytosol. anteisoheptadecanoyl-Phosphatidylglycerophosphate phosphohydrolase, encoded by g.23309.CDS.1196 or g.23309.CDS.199.
- CDP-1,2-dianteisoheptadecanoylglycerol (14-methyl-hexadecanoyl, anteiso-C17) + L-serine => CMP + H+ + Phosphatidylserine (14-methyl-hexadecanoyl, anteiso-C17) in the cytosol. anteisoheptadecanoyl-CDPdiacylglycerol-serine O-phosphatidyltransferase, encoded by g.23309.CDS.1804.
- H+ + Phosphatidylserine (14-methyl-hexadecanoyl, anteiso-C17) => CO2 + Phosphatidylethanolamine (14-methyl-hexadecanoyl, anteiso-C17) in the cytosol. anteisoheptadecanoyl-phosphatidylserine decarboxylase, encoded by g.23309.CDS.379.
- fa12coa,Anteiso-C17:0 CoA Anteisoheptadecanoyl-CoA + Glycerol 3-phosphate => 1-anteisoheptadecanoyl-sn-glycerol 3-phosphate (14-methyl-hexadecanoyl, anteiso-C17) + CoA in the cytosol. anteisoheptadecanoyl-glycerol-3-phosphate O-acyltransferase, encoded by g.23309.CDS.1517 or (g.23309.CDS.1415 and g.23309.CDS.327).
- 1,2-Diacyl-sn-glycerol (didodecanoyl, n-C12:0) + ATP => ADP + H+ + 1,2-didodecanoyl-sn-glycerol 3-phosphate in the cytosol. diacylglycerol kinase (n-C12:0), encoded by g.23309.CDS.1080.
- CTP + H+ + 1,2-didodecanoyl-sn-glycerol 3-phosphate => CDP-1,2-didodecanoylglycerol + Diphosphate in the cytosol. CDP-diacylglycerol synthetase (n-C12:0) (EC 2.7.7.41), encoded by g.23309.CDS.473.
- CDP-1,2-didodecanoylglycerol + Glycerol 3-phosphate => CMP + H+ + Phosphatidylglycerophosphate (didodecanoyl, n-C12:0) in the cytosol. Phosphatidylglycerol synthase (n-C12:0) (EC 2.7.8.5), encoded by g.23309.CDS.361.
- H2O + Phosphatidylglycerophosphate (didodecanoyl, n-C12:0) => Phosphatidylglycerol (didodecanoyl, n-C12:0) + phosphate in the cytosol. phosphatidylglycerol phosphate phosphatase (n-C14:0) (EC 3.1.3.27), encoded by g.23309.CDS.1196 or g.23309.CDS.199.
- CDP-1,2-didodecanoylglycerol + L-serine => CMP + H+ + phosphatidylserine (didodecanoyl, n-C12:0) in the cytosol. Phosphatidylserine syntase (n-C12:0) (EC 2.7.8.8), encoded by g.23309.CDS.1804.
- H+ + phosphatidylserine (didodecanoyl, n-C12:0) => CO2 + phosphatidylethanolamine (didodecanoyl, n-C12:0) in the cytosol. Phosphatidylserine decarboxylase (n-C12:0) (EC 4.1.1.65), encoded by g.23309.CDS.379.
- 1,2-Diacyl-sn-glycerol (ditetradecanoyl, n-C14:0) + ATP => ADP + H+ + 1,2-ditetradecanoyl-sn-glycerol 3-phosphate in the cytosol. diacylglycerol kinase (n-C14:0), encoded by g.23309.CDS.1080.
- 1,2-Diacyl-sn-glycerol (ditetradec-7-enoyl, n-C14:1) + ATP => ADP + H+ + 1,2-ditetradec-7-enoyl-sn-glycerol 3-phosphate in the cytosol. diacylglycerol kinase (n-C14:1), encoded by g.23309.CDS.1080.
- CTP + H+ + 1,2-ditetradec-7-enoyl-sn-glycerol 3-phosphate => CDP-1,2-ditetradec-7-enoylglycerol + Diphosphate in the cytosol. CDP-diacylglycerol synthetase (n-C14:1) (EC 2.7.7.41), encoded by g.23309.CDS.473.